Glycosylphosphatidylinositol (GPI)-anchor biosynthesis in Homo sapiens
Subsystem of ecModel (SysBioChalmers/EnzymeConstrained_humanModels), a genome-scale metabolic model of Homo sapiens. It holds 59 reactions and 29 genes.

- PI pool + UDP-N-acetylglucosamine → pmet_HMR_8379 in the cytosol. (arm), encoded by (PIGQ and PIGH and PIGC and PIGA) or HERC3 or PYURF or PIGP or PIGY.
- pmet_HMR_8379 [cytosol] + 0.00029869 prot_P37287 [extracellular] + 0.00029869 prot_Q14442 [extracellular] + 0.00029869 prot_Q92535 [extracellular] + 0.00029869 prot_Q9BRB3 [extracellular] → H+ [cytosol] + N-acetyl-D-glucosaminylphosphatidylinositol [cytosol] + UDP [cytosol]. (No1), encoded by PIGQ and PIGH and PIGC and PIGA.
- H2O [cytosol] + N-acetyl-D-glucosaminylphosphatidylinositol [cytosol] + 1.6614e-07 prot_Q9Y2B2 [extracellular] → 6-(alpha-D-glucosaminyl)-1-phosphatidyl-1D-myo-inositol [cytosol] + acetate [cytosol]. (No1), encoded by PIGL.
- 6-(alpha-D-glucosaminyl)-1-phosphatidyl-1D-myo-inositol + palmitoyl-CoA → CoA + glucosaminyl-acylphosphatidylinositol in the cytosol. HMR_8381 (EC 2.3.-.-), encoded by ENSG00000275600 or PIGW.
- pmet_HMR_8379 [cytosol] + 2.4155e-07 prot_Q15034 [extracellular] → H+ [cytosol] + N-acetyl-D-glucosaminylphosphatidylinositol [cytosol] + UDP [cytosol]. (No2), encoded by HERC3.
- pmet_HMR_8379 [cytosol] + 0.00029869 prot_Q96I23 [extracellular] → H+ [cytosol] + N-acetyl-D-glucosaminylphosphatidylinositol [cytosol] + UDP [cytosol]. (No3), encoded by PYURF.
- pmet_HMR_8379 [cytosol] + 0.00029869 prot_P57054 [extracellular] → H+ [cytosol] + N-acetyl-D-glucosaminylphosphatidylinositol [cytosol] + UDP [cytosol]. (No4), encoded by PIGP.
- pmet_HMR_8379 [cytosol] + 0.00029869 prot_Q3MUY2 [extracellular] → H+ [cytosol] + N-acetyl-D-glucosaminylphosphatidylinositol [cytosol] + UDP [cytosol]. (No5), encoded by PIGY.
- PI pool + UDP-N-acetylglucosamine → pmet_HMR_7185 in the endoplasmic reticulum. (arm), encoded by (PIGQ and PIGH and PIGC and PIGA) or HERC3 or PYURF or PIGP or PIGY.
- 0.00029869 prot_P37287 [extracellular] + 0.00029869 prot_Q14442 [extracellular] + 0.00029869 prot_Q92535 [extracellular] + 0.00029869 prot_Q9BRB3 [extracellular] + pmet_HMR_7185 [endoplasmic reticulum] → H+ [endoplasmic reticulum] + N-acetyl-D-glucosaminylphosphatidylinositol [endoplasmic reticulum] + UDP [endoplasmic reticulum]. (No1), encoded by PIGQ and PIGH and PIGC and PIGA.
- H2O [endoplasmic reticulum] + N-acetyl-D-glucosaminylphosphatidylinositol [endoplasmic reticulum] + 1.6614e-07 prot_Q9Y2B2 [extracellular] → 6-(alpha-D-glucosaminyl)-1-phosphatidyl-1D-myo-inositol [endoplasmic reticulum] + acetate [endoplasmic reticulum]. (No1), encoded by PIGL.
- 6-(alpha-D-glucosaminyl)-1-phosphatidyl-1D-myo-inositol + palmitoyl-CoA → CoA + glucosaminyl-acylphosphatidylinositol in the endoplasmic reticulum. HMR_7187 (EC 2.3.-.-), encoded by ENSG00000275600 or PIGW.
- dolichyl-phosphate-D-mannose [endoplasmic reticulum] + glucosaminyl-acylphosphatidylinositol [endoplasmic reticulum] + 5.0875e-08 prot_Q9H3S5 [extracellular] + 5.0875e-08 prot_Q8TBF5 [extracellular] → dolichyl-phosphate [endoplasmic reticulum] + mgacpail heparan sulfate [endoplasmic reticulum]. (No1), encoded by PIGM and PIGX.
- dolichyl-phosphate-D-mannose [endoplasmic reticulum] + mgacpail heparan sulfate [endoplasmic reticulum] + 5.0875e-08 prot_Q9NUD9 [extracellular] → dolichyl-phosphate [endoplasmic reticulum] + m2gacpail heparan sulfate [endoplasmic reticulum]. (No1), encoded by PIGV.
- dolichyl-phosphate-D-mannose [endoplasmic reticulum] + m2gacpail heparan sulfate [endoplasmic reticulum] + 5.0875e-08 prot_Q92521 [extracellular] → dolichyl-phosphate [endoplasmic reticulum] + m3gacpail heparan sulfate [endoplasmic reticulum]. (No1), encoded by PIGB.
- m3gacpail heparan sulfate + PE-LD pool → pmet_HMR_8393 in the endoplasmic reticulum. (arm), encoded by PIGF or PIGO or PIGG.
- pmet_HMR_8393 [endoplasmic reticulum] + 2.8935e-08 prot_Q07326 [extracellular] → 1,2-diacylglycerol-LD-PE pool [endoplasmic reticulum] + em3gacpail heparan sulfate [endoplasmic reticulum]. (No1), encoded by PIGF.
- em3gacpail heparan sulfate + PE-LD pool → pmet_HMR_8395 in the endoplasmic reticulum. (arm), encoded by PIGF or PIGG.
- 2.8935e-08 prot_Q07326 [extracellular] + pmet_HMR_8395 [endoplasmic reticulum] → 1,2-diacylglycerol-LD-PE pool [endoplasmic reticulum] + emem2gacpail heparan sulfate [endoplasmic reticulum]. (No1), encoded by PIGF.
- emem2gacpail heparan sulfate [endoplasmic reticulum] + PE-LD pool [endoplasmic reticulum] + 2.8935e-08 prot_O95427 [extracellular] → 1,2-diacylglycerol-LD-PE pool [endoplasmic reticulum] + gpi heparan sulfate [endoplasmic reticulum]. (No1), encoded by PIGN.
- glycophosphatidylinositol-(GPI)-anchored-protein-precursor [endoplasmic reticulum] + gpi heparan sulfate [endoplasmic reticulum] + 7.0146e-10 prot_O43292 [extracellular] + 7.0146e-10 prot_Q92643 [extracellular] + 7.0146e-10 prot_Q969N2 [extracellular] + 7.0146e-10 prot_Q96S52 [extracellular] + 7.0146e-10 prot_Q9H490 [extracellular] → gpi [endoplasmic reticulum] + gpi [endoplasmic reticulum]. (No1), encoded by PIGS and PIGU and PIGT and PIGK and GPAA1.
- gpi [endoplasmic reticulum] + H2O [endoplasmic reticulum] + 2.2011e-08 prot_Q75T13 [extracellular] → dgpi [endoplasmic reticulum] + H+ [endoplasmic reticulum] + palmitate [endoplasmic reticulum]. (No1), encoded by PGAP1.
- 2.8935e-08 prot_Q5H8A4 [extracellular] + pmet_HMR_8395 [endoplasmic reticulum] → 1,2-diacylglycerol-LD-PE pool [endoplasmic reticulum] + emem2gacpail heparan sulfate [endoplasmic reticulum]. (No2), encoded by PIGG.
- em3gacpail heparan sulfate [endoplasmic reticulum] + PE-LD pool [endoplasmic reticulum] + 2.8935e-08 prot_O95427 [extracellular] → 1,2-diacylglycerol-LD-PE pool [endoplasmic reticulum] + em2emgacpail heparan sulfate [endoplasmic reticulum]. (No1), encoded by PIGN.
- dolichyl-phosphate-D-mannose [endoplasmic reticulum] + em2emgacpail heparan sulfate [endoplasmic reticulum] + 5.0875e-08 prot_Q86VD9 [extracellular] → dolichyl-phosphate [endoplasmic reticulum] + mem2emgacpail heparan sulfate [endoplasmic reticulum]. (No1), encoded by PIGZ.
- glycophosphatidylinositol-(GPI)-anchored-protein-precursor [endoplasmic reticulum] + mem2emgacpail heparan sulfate [endoplasmic reticulum] + 7.0146e-10 prot_O43292 [extracellular] + 7.0146e-10 prot_Q92643 [extracellular] + 7.0146e-10 prot_Q969N2 [extracellular] + 7.0146e-10 prot_Q96S52 [extracellular] + 7.0146e-10 prot_Q9H490 [extracellular] → gpi [endoplasmic reticulum] + mem2emgacpail [endoplasmic reticulum]. (No1), encoded by PIGS and PIGU and PIGT and PIGK and GPAA1.
- em2emgacpail heparan sulfate + PE-LD pool → pmet_HMR_8398 in the endoplasmic reticulum. (arm), encoded by PIGF or PIGG.
- 2.8935e-08 prot_Q07326 [extracellular] + pmet_HMR_8398 [endoplasmic reticulum] → 1,2-diacylglycerol-LD-PE pool [endoplasmic reticulum] + gpi heparan sulfate [endoplasmic reticulum]. (No1), encoded by PIGF.
- 2.8935e-08 prot_Q5H8A4 [extracellular] + pmet_HMR_8398 [endoplasmic reticulum] → 1,2-diacylglycerol-LD-PE pool [endoplasmic reticulum] + gpi heparan sulfate [endoplasmic reticulum]. (No2), encoded by PIGG.
- em2emgacpail heparan sulfate [endoplasmic reticulum] + glycophosphatidylinositol-(GPI)-anchored-protein-precursor [endoplasmic reticulum] + 7.0146e-10 prot_O43292 [extracellular] + 7.0146e-10 prot_Q92643 [extracellular] + 7.0146e-10 prot_Q969N2 [extracellular] + 7.0146e-10 prot_Q96S52 [extracellular] + 7.0146e-10 prot_Q9H490 [extracellular] → em2emgacpail [endoplasmic reticulum] + gpi [endoplasmic reticulum]. (No1), encoded by PIGS and PIGU and PIGT and PIGK and GPAA1.
- em2emgacpail [endoplasmic reticulum] + H2O [endoplasmic reticulum] + 2.2011e-08 prot_Q75T13 [extracellular] → dem2emgacpail [endoplasmic reticulum] + H+ [endoplasmic reticulum] + palmitate [endoplasmic reticulum]. (No1), encoded by PGAP1.
- pmet_HMR_8393 [endoplasmic reticulum] + 2.8935e-08 prot_Q8TEQ8 [extracellular] → 1,2-diacylglycerol-LD-PE pool [endoplasmic reticulum] + em3gacpail heparan sulfate [endoplasmic reticulum]. (No2), encoded by PIGO.
- pmet_HMR_8393 [endoplasmic reticulum] + 2.8935e-08 prot_Q5H8A4 [extracellular] → 1,2-diacylglycerol-LD-PE pool [endoplasmic reticulum] + em3gacpail heparan sulfate [endoplasmic reticulum]. (No3), encoded by PIGG.
- m3gacpail heparan sulfate [endoplasmic reticulum] + PE-LD pool [endoplasmic reticulum] + 2.8935e-08 prot_O95427 [extracellular] → 1,2-diacylglycerol-LD-PE pool [endoplasmic reticulum] + m2emgacpail heparan sulfate [endoplasmic reticulum]. (No1), encoded by PIGN.
- dolichyl-phosphate-D-mannose [endoplasmic reticulum] + m2emgacpail heparan sulfate [endoplasmic reticulum] + 5.0875e-08 prot_Q86VD9 [extracellular] → dolichyl-phosphate [endoplasmic reticulum] + m3emgacpail heparan sulfate [endoplasmic reticulum]. (No1), encoded by PIGZ.
- m3emgacpail heparan sulfate + PE-LD pool → pmet_HMR_8401 in the endoplasmic reticulum. (arm), encoded by PIGF or PIGO or PIGG.
- 2.8935e-08 prot_Q07326 [extracellular] + pmet_HMR_8401 [endoplasmic reticulum] → 1,2-diacylglycerol-LD-PE pool [endoplasmic reticulum] + mem2emgacpail heparan sulfate [endoplasmic reticulum]. (No1), encoded by PIGF.
- 2.8935e-08 prot_Q8TEQ8 [extracellular] + pmet_HMR_8401 [endoplasmic reticulum] → 1,2-diacylglycerol-LD-PE pool [endoplasmic reticulum] + mem2emgacpail heparan sulfate [endoplasmic reticulum]. (No2), encoded by PIGO.
- 2.8935e-08 prot_Q5H8A4 [extracellular] + pmet_HMR_8401 [endoplasmic reticulum] → 1,2-diacylglycerol-LD-PE pool [endoplasmic reticulum] + mem2emgacpail heparan sulfate [endoplasmic reticulum]. (No3), encoded by PIGG.
- m2emgacpail heparan sulfate + PE-LD pool → pmet_HMR_8396 in the endoplasmic reticulum. (arm), encoded by PIGF or PIGO or PIGG.
- 2.8935e-08 prot_Q07326 [extracellular] + pmet_HMR_8396 [endoplasmic reticulum] → 1,2-diacylglycerol-LD-PE pool [endoplasmic reticulum] + em2emgacpail heparan sulfate [endoplasmic reticulum]. (No1), encoded by PIGF.
- 2.8935e-08 prot_Q8TEQ8 [extracellular] + pmet_HMR_8396 [endoplasmic reticulum] → 1,2-diacylglycerol-LD-PE pool [endoplasmic reticulum] + em2emgacpail heparan sulfate [endoplasmic reticulum]. (No2), encoded by PIGO.
- 2.8935e-08 prot_Q5H8A4 [extracellular] + pmet_HMR_8396 [endoplasmic reticulum] → 1,2-diacylglycerol-LD-PE pool [endoplasmic reticulum] + em2emgacpail heparan sulfate [endoplasmic reticulum]. (No3), encoded by PIGG.
- glycophosphatidylinositol-(GPI)-anchored-protein-precursor [endoplasmic reticulum] + m3gacpail heparan sulfate [endoplasmic reticulum] + 7.0146e-10 prot_O43292 [extracellular] + 7.0146e-10 prot_Q92643 [extracellular] + 7.0146e-10 prot_Q969N2 [extracellular] + 7.0146e-10 prot_Q96S52 [extracellular] + 7.0146e-10 prot_Q9H490 [extracellular] → gpi [endoplasmic reticulum] + m3gacpail [endoplasmic reticulum]. (No1), encoded by PIGS and PIGU and PIGT and PIGK and GPAA1.
- m2gacpail heparan sulfate [endoplasmic reticulum] + PE-LD pool [endoplasmic reticulum] + 2.8935e-08 prot_O95427 [extracellular] → 1,2-diacylglycerol-LD-PE pool [endoplasmic reticulum] + memgacpail heparan sulfate [endoplasmic reticulum]. (No1), encoded by PIGN.
- dolichyl-phosphate-D-mannose [endoplasmic reticulum] + memgacpail heparan sulfate [endoplasmic reticulum] + 5.0875e-08 prot_Q92521 [extracellular] → dolichyl-phosphate [endoplasmic reticulum] + m2emgacpail heparan sulfate [endoplasmic reticulum]. (No1), encoded by PIGB.
- mgacpail heparan sulfate [endoplasmic reticulum] + PE-LD pool [endoplasmic reticulum] + 2.8935e-08 prot_O95427 [extracellular] → 1,2-diacylglycerol-LD-PE pool [endoplasmic reticulum] + emgacpail heparan sulfate [endoplasmic reticulum]. (No1), encoded by PIGN.
- dolichyl-phosphate-D-mannose [endoplasmic reticulum] + emgacpail heparan sulfate [endoplasmic reticulum] + 5.0875e-08 prot_Q9NUD9 [extracellular] → dolichyl-phosphate [endoplasmic reticulum] + memgacpail heparan sulfate [endoplasmic reticulum]. (No1), encoded by PIGV.
- 6-(alpha-D-glucosaminyl)-1-phosphatidyl-1D-myo-inositol [endoplasmic reticulum] + H2O [endoplasmic reticulum] + 6.3131e-08 prot_P80108 [extracellular] → 6-(alpha-D-glucosaminyl)-1D-myo-inositol [endoplasmic reticulum] + 2 H+ [endoplasmic reticulum] + phosphatidate-LD-TAG pool [endoplasmic reticulum]. (No1), encoded by GPLD1.
- 2.4155e-07 prot_Q15034 [extracellular] + pmet_HMR_7185 [endoplasmic reticulum] → H+ [endoplasmic reticulum] + N-acetyl-D-glucosaminylphosphatidylinositol [endoplasmic reticulum] + UDP [endoplasmic reticulum]. (No2), encoded by HERC3.
- 0.00029869 prot_Q96I23 [extracellular] + pmet_HMR_7185 [endoplasmic reticulum] → H+ [endoplasmic reticulum] + N-acetyl-D-glucosaminylphosphatidylinositol [endoplasmic reticulum] + UDP [endoplasmic reticulum]. (No3), encoded by PYURF.
- 0.00029869 prot_P57054 [extracellular] + pmet_HMR_7185 [endoplasmic reticulum] → H+ [endoplasmic reticulum] + N-acetyl-D-glucosaminylphosphatidylinositol [endoplasmic reticulum] + UDP [endoplasmic reticulum]. (No4), encoded by PIGP.
- 0.00029869 prot_Q3MUY2 [extracellular] + pmet_HMR_7185 [endoplasmic reticulum] → H+ [endoplasmic reticulum] + N-acetyl-D-glucosaminylphosphatidylinositol [endoplasmic reticulum] + UDP [endoplasmic reticulum]. (No5), encoded by PIGY.
- dolichyl-phosphate + O-D-mannosylprotein → pmet_HMR_8378 in the cytosol. (arm), encoded by POMT2 or POMT1.
- pmet_HMR_8378 [cytosol] + 0.05176 prot_Q9UKY4 [extracellular] → L-serine [cytosol] + dolichyl-phosphate-D-mannose [cytosol]. (No1), encoded by POMT2.
- L-serine + dolichyl-phosphate-D-mannose → pmet_HMR_8378_REV in the cytosol. (reversible) (arm), encoded by POMT2 or POMT1.
- 0.05176 prot_Q9UKY4 [extracellular] + pmet_HMR_8378_REV [cytosol] → dolichyl-phosphate [cytosol] + O-D-mannosylprotein [cytosol]. (reversible) (No1), encoded by POMT2.
- 0.05176 prot_Q9Y6A1 [extracellular] + pmet_HMR_8378_REV [cytosol] → dolichyl-phosphate [cytosol] + O-D-mannosylprotein [cytosol]. (reversible) (No2), encoded by POMT1.
- pmet_HMR_8378 [cytosol] + 0.05176 prot_Q9Y6A1 [extracellular] → L-serine [cytosol] + dolichyl-phosphate-D-mannose [cytosol]. (No2), encoded by POMT1.